One subsystem of EMBL GEMs Bacteroides salanitronis DSM 18170, a genome-scale metabolic model of Bacteroides salanitronis DSM 18170: 7 reactions and 8 genes.
The model file names no subsystems; reactions are grouped by the subsystem or pathway that their identifiers have in BiGG, VMH, KEGG or MetaCyc, so a group may be only a fragment of its pathway.

reaction | equation | compartment | EC | gene rule | PMID
Acetate kinase | Acetate + ATP ⇌ Acetyl phosphate + ADP | cytosol | 2.7.2.15 | WP_013617339.1 or WP_013617723.1 | -
Phosphotransacetylase | Acetyl-CoA + Phosphate ⇌ Acetyl phosphate + Coenzyme A | cytosol | 2.3.1.8 | WP_013617597.1 or WP_013617722.1 | -
Lactate racemase | L-Lactate ⇌ D-Lactate | cytosol | 5.1.2.1 | - | -
D-Lactaldehyde NAD+ oxidoreductase (glutathione-formylating) | Reduced glutathione + D-Lactaldehyde + Nicotinamide adenine dinucleotide ⇌ H+ + (R)-S-Lactoylglutathione + Nicotinamide adenine dinucleotide - reduced | cytosol | - | WP_013616861.1 | -
Oxaloacetate decarboxylase | H+ + Oxaloacetate → CO2 + Pyruvate | cytosol | 4.1.1.3 | WP_013618831.1 | -
Pyruvate formate lyase | Coenzyme A + Pyruvate → Acetyl-CoA + Formate | cytosol | 2.3.1.54 | WP_041584156.1 or (WP_013616305.1 and WP_041584156.1) | -
Pyruvate flavodoxin oxidoreductase | Coenzyme A + H+ + Pyruvate + Flavodoxin (oxidized) - obsolete → Acetyl-CoA + CO2 + Flavodoxin (reduced) - obsolete | cytosol | 1.2.7.-, 1.2.7.1 | - | -

Genes: WP_013617339.1, WP_013617723.1, WP_013616861.1, WP_013618831.1, WP_041584156.1, WP_013616305.1, WP_013617597.1, WP_013617722.1

Subsystem: Pyruvate metabolism